One subsystem of filtered-Reactions.tbl (DriesClose/Validation-PaRMMoSaHN), a genome-scale metabolic model of an organism or community that the file does not name: 18 reactions and 2 genes.

1. Octanoyl-[acyl-carrier protein]:malonyl-[acyl-carrier-protein] C-acyltransferase (decarboxylating), EC 2.3.1.179, 2.3.1.41
   H+ + Octanoyl-ACP + Malonyl-acyl-carrierprotein- -> CO2 + 3-oxodecanoyl-acp + ACP  (cytosol)
   Genes: BPNJPA_01105 or BPNJPA_01130
   KEGG R04960; MetaNetX MNXR109251

2. Tetradecanoyl-[acyl-carrier protein]:malonyl-[acyl-carrier-protein] C-acyltransferase (decarboxylating), EC 2.3.1.179, 2.3.1.41
   H+ + Malonyl-acyl-carrierprotein- + Myristoyl-ACP -> CO2 + ACP + 3-oxohexadecanoyl-acp  (cytosol)
   Genes: BPNJPA_01105 or BPNJPA_01130
   KEGG R04968; MetaNetX MNXR109257

3. dodecanoyl-[acyl-carrier-protein]:malonyl-[acyl-carrier-protein] C-acyltransferase (decarboxylating), EC 2.3.1.179, 2.3.1.41
   H+ + Malonyl-acyl-carrierprotein- + Dodecanoyl-ACP -> CO2 + ACP + 3-oxotetradecanoyl-acp  (cytosol)
   Genes: BPNJPA_01105 or BPNJPA_01130
   KEGG R04726; MetaNetX MNXR109082

4. butyryl-[acyl-carrier protein]:malonyl-[acyl-carrier-protein] C-acyltransferase (decarboxylating), EC 2.3.1.179, 2.3.1.41
   H+ + Malonyl-acyl-carrierprotein- + Butyryl-ACP -> CO2 + ACP + 3-Oxohexanoyl-[acp]  (cytosol)
   Genes: BPNJPA_01105 or BPNJPA_01130
   KEGG R04952; MetaNetX MNXR109245

5. Decanoyl-[acyl-carrier protein]:malonyl-[acyl-carrier-protein] C-acyltransferase (decarboxylating), EC 2.3.1.179, 2.3.1.41
   H+ + Malonyl-acyl-carrierprotein- + Decanoyl-ACP -> CO2 + ACP + 3-oxododecanoyl-acp  (cytosol)
   Genes: BPNJPA_01105 or BPNJPA_01130
   KEGG R04963; MetaNetX MNXR109254

6. hexanoyl-[acyl-carrier protein]:malonyl-[acyl-carrier-protein] C-acyltransferase (decarboxylating), EC 2.3.1.179, 2.3.1.41
   H+ + Malonyl-acyl-carrierprotein- + Hexanoyl-ACP -> CO2 + ACP + 3-oxooctanoyl-acp  (cytosol)
   Genes: BPNJPA_01105 or BPNJPA_01130
   KEGG R04957; MetaNetX MNXR109248

7. 3-oxoacyl-[acyl-carrier-protein] synthase (n-C12:1), EC 2.3.1.179, 2.3.1.41
   H+ + Malonyl-acyl-carrierprotein- + cis-dec-3-enoyl-[acyl-carrier protein] -> CO2 + ACP + 3-oxo-cis-dodec-5-enoyl-[acyl-carrier protein]  (cytosol)
   Genes: BPNJPA_01105

8. 3-oxoacyl-[acyl-carrier-protein] synthase (n-C14:1), EC 2.3.1.179, 2.3.1.41
   H+ + Malonyl-acyl-carrierprotein- + cis-dodec-5-enoyl-[acyl-carrier protein] -> CO2 + ACP + 3-oxo-cis-myristol-7-eoyl-[acyl-carrier protein]  (cytosol)
   Genes: BPNJPA_01105

9. 3-oxoacyl-[acyl-carrier-protein] synthase (n-C16:1), EC 2.3.1.179, 2.3.1.41
   H+ + Malonyl-acyl-carrierprotein- + Tetradecenoyl-ACP -> CO2 + ACP + 3-oxo-cis-palm-9-eoyl-[acyl-carrier protein]  (cytosol)
   Genes: BPNJPA_01105

10. 3-oxoacyl-[acyl-carrier-protein] synthase (n-C18:0), EC 2.3.1.179, 2.3.1.41
   H+ + Malonyl-acyl-carrierprotein- + Palmitoyl-ACP -> CO2 + ACP + 3-Oxooctadecanoyl-[acyl-carrier protein]  (cytosol)
   Genes: BPNJPA_01105

11. 3-oxoacyl-[acyl-carrier-protein] synthase (n-C18:1), EC 2.3.1.179, 2.3.1.41
   H+ + Malonyl-acyl-carrierprotein- + Hexadecenoyl-ACP -> CO2 + ACP + 3-oxo-cis-vacc-11-enoyl-[acyl-carrier protein]  (cytosol)
   Genes: BPNJPA_01105

12. b-ketoacyl synthetase (Iso-C14:0), EC 2.3.1.179, 2.3.1.41
   12 H+ + 8 NADPH + 4 Malonyl-acyl-carrierprotein- + Iso-C6:0 ACP -> 4 CO2 + 4 H2O + 8 NADP + 4 ACP + Iso-C14:0 ACP  (cytosol)
   Genes: BPNJPA_01105

13. b-ketoacyl synthetase (Iso-C15:0), EC 2.3.1.179, 2.3.1.41
   12 H+ + 8 NADPH + 4 Malonyl-acyl-carrierprotein- + Iso-C7:0 ACP -> 4 CO2 + 4 H2O + 8 NADP + 4 ACP + iso-C15:0 ACP  (cytosol)
   Genes: BPNJPA_01105

14. b-ketoacyl synthetase (C15:0), EC 2.3.1.179, 2.3.1.41
   15 H+ + 10 NADPH + 5 Malonyl-acyl-carrierprotein- + Fatty Acid (n-C5:0 ACP) -> 5 CO2 + 5 H2O + 10 NADP + 5 ACP + pentadecanoyl-ACP (n-C15:0ACP)  (cytosol)
   Genes: BPNJPA_01105

15. b-ketoacyl synthetase (Iso-C16:0), EC 2.3.1.179, 2.3.1.41
   15 H+ + 10 NADPH + 5 Malonyl-acyl-carrierprotein- + Iso-C6:0 ACP -> 5 CO2 + 5 H2O + 10 NADP + 5 ACP + Iso-C16:0 ACP  (cytosol)
   Genes: BPNJPA_01105

16. b-ketoacyl synthetase (C17:0), EC 2.3.1.179, 2.3.1.41
   18 H+ + 12 NADPH + 6 Malonyl-acyl-carrierprotein- + Fatty Acid (n-C5:0 ACP) -> 6 CO2 + 6 H2O + 12 NADP + 6 ACP + heptadecanoyl-ACP (n-C17:0ACP)  (cytosol)
   Genes: BPNJPA_01105

17. MALONYL-ACPDECARBOX-RXN, EC 2.3.1.179, 2.3.1.41
   H+ + Malonyl-acyl-carrierprotein- -> CO2 + Acetyl-ACP  (cytosol)
   Genes: BPNJPA_01105

18. Acyl-[acyl-carrier-protein]:malonyl-[acyl-carrier-protein] C-acyltransferase (decarboxylating), EC 2.3.1.179, 2.3.1.41
   H+ + Malonyl-acyl-carrierprotein- + Acetyl-ACP -> CO2 + ACP + Acetoacetyl-ACP  (cytosol)
   Genes: BPNJPA_01105 or BPNJPA_01130
   KEGG R04355; MetaNetX MNXR100912

Genes: BPNJPA_01105, BPNJPA_01130

Subsystem: octanoyl-[acyl-carrier protein] biosynthesis (mitochondria, yeast)